One subsystem of rm_C_griseus (natJimenez/eukaryo_methods), a genome-scale metabolic model of an organism or community that the file does not name: 15 reactions and 23 genes.
The model file names no subsystems; reactions are grouped by the subsystem or pathway that their identifiers have in BiGG, VMH, KEGG or MetaCyc, so a group may be only a fragment of its pathway.

reaction | equation | compartment | EC | gene rule | PMID
S-adenosylhomocysteine hydrolase;adenosylhomocysteinase | S-adenosyl-L-homocysteine + H2O → adenosine + L-homocysteine | system | 3.3.1.1 | EGV97143.1 or EGV98183.1 or EGW02756.1 or EGW06543.1 | -
methionine synthase;cob(I)alamin-dependent methionine synthase | 5-METHYL-THF-GLU-N + L-homocysteine → L-methionine + THF-GLU-N | system | 2.1.1.13 | EGW01906.1 | -
methionine adenosyltransferase;S-adenosylmethionine synthase;S-adenosylmethionine synthetase | ATP + L-methionine + H2O → diphosphate + phosphate + S-adenosyl-L-methionine | system | 2.5.1.6 | EGV93195.1 or EGV95145.1 or EGV97648.1 | -
1-aminocyclopropane-1-carboxylate synthase | S-adenosyl-L-methionine → S-methyl-5'-thioadenosine + 1-aminocyclopropane-1-carboxylate + H+ | system | 4.4.1.14 | EGW13115.1 | -
5'-methylthioadenosine phosphorylase;S-methyl-5'-thioadenosine phosphorylase | S-methyl-5'-thioadenosine + phosphate → adenine + S-methyl-5-thio-alpha-D-ribose 1-phosphate | system | 2.4.2.28 | EGV95215.1 or EGW01216.1 | -
methylthioribose-1-phosphate isomerase;5-methylthioribose-1-phosphate isomerase | S-methyl-5-thio-alpha-D-ribose 1-phosphate → 5-(methylsulfanyl)-ribulose 1-phosphate | system | 5.3.1.23 | EGW00630.1 | -
spermidine synthase | putrescine + S-adenosyl 3-(methylsulfanyl)propylamine ⇌ S-methyl-5'-thioadenosine + H+ + spermidine | system | 2.5.1.16 | EGW12892.1 or EGW14640.1 | -
spermine synthase | S-adenosyl 3-(methylsulfanyl)propylamine + spermidine → S-methyl-5'-thioadenosine + H+ + spermine | system | 2.5.1.22 | EGV96932.1 or EGV97738.1 or EGV98786.1 or EGW13703.1 | -
cysteine aminotransferase;cysteine transaminase | 2-oxoglutarate + L-cysteine ⇌ 3-mercaptopyruvate + L-glutamate | system | 2.6.1.3 | EGV94637.1 or EGV99305.1 | -
cysteine sulfinate transaminase;3-sulfinoalanine aminotransferase | 2-oxoglutarate + 3-sulfino-L-alanine ⇌ 3-sulfinopyruvate + L-glutamate | system | - | EGV94637.1 or EGV99305.1 | -
2,3-diketo-5-methylthiopentyl-1-phosphate enolase;2,3-diketo-5-methylthio-1-phosphopentane enolase | 5-(methylsulfanyl)-2,3-dioxopentyl 1-phosphate → 2-hydroxy-5-(methylsulfanyl)-3-oxopent-1-enyl 1-phosphate + H+ | system | 5.3.2.5 | EGW05949.1 | -
2-hydroxy-3-keto-5-methylthio-phosphopentene phosphatase;2-hydroxy-3-keto-5-methylthiopentenyl-1- phosphate phosphatase | 2-hydroxy-5-(methylsulfanyl)-3-oxopent-1-enyl 1-phosphate + H2O → 1,2-dihydroxy-5-(methylsulfanyl)pent-1-en-3-one + phosphate | system | 3.1.3.87 | EGW05949.1 | -
acireductone dioxygenase [nickel(II)-requiring];1,2-dihydroxy-5-(methylthio)pent-1-en-3-one:oxygen oxidoreductase (formate- and CO-forming) | 1,2-dihydroxy-5-(methylsulfanyl)pent-1-en-3-one + oxygen → carbon monoxide + 3-(methylsulfanyl)propanoate + formate + H+ | system | 1.13.11.53 | EGV98785.1 or EGW10649.1 | -
1,2-dihydroxy-5-(methylthio)pent-1-en-3-one:oxygen oxidoreductase (formate-forming);acireductone dioxygenase [iron(II)-requiring] | 1,2-dihydroxy-5-(methylsulfanyl)pent-1-en-3-one + oxygen → 4-(methylsulfanyl)-2-oxobutanoate + formate + H+ | system | 1.13.11.54 | EGV98785.1 or EGW10649.1 | -
acireductone synthase | 5-(methylsulfanyl)-2,3-dioxopentyl 1-phosphate + H2O → 1,2-dihydroxy-5-(methylsulfanyl)pent-1-en-3-one + H+ + phosphate | system | 3.1.3.77 | EGW05949.1 | -

Subsystem: Cysteine and methionine metabolism